akk_GCF_018847015.1 (Zhangjyfree/fast-mic-manuscript): pyruvate fermentation to propanoate I
Organism: an organism or community that the file does not name
13 reactions and 7 genes.

1. (S)-malate:NAD+ oxidoreductase (rxn00248_c0), EC 1.1.1.37
   NAD + L-Malate ⇌ H+ + NADH + Oxaloacetate  (cytosol)
   Genes: NZ_CP072018_1_345
   KEGG R00342; MetaNetX MNXR101439

2. (S)-2-Methyl-3-oxopropanoyl-CoA:pyruvate carboxyltransferase (rxn00678_c0), EC 2.1.3.1
   Pyruvate + D-methylmalonyl-CoA ⇌ Oxaloacetate + Propionyl-CoA  (cytosol)
   Genes: NZ_CP072018_1_1727 or NZ_CP072018_1_1981
   KEGG R00930; MetaNetX MNXR106756

3. Propanoyl-CoA: succinate CoA-transferase (rxn09174_c0), EC 2.8.3.27
   Succinate + Propionyl-CoA ⇌ Succinyl-CoA + Propionate  (cytosol)
   Genes: NZ_CP072018_1_1722
   MetaNetX MNXR123152

4. (R)-Methylmalonyl-CoA CoA-carbonylmutase (rxn00602_c0), EC 5.4.99.2
   L-methylmalonyl-CoA ⇌ Succinyl-CoA  (cytosol)
   Genes: NZ_CP072018_1_2416
   KEGG R00833; MetaNetX MNXR101661

5. (S)-malate hydro-lyase (fumarate-forming) (rxn00799_c0), EC 4.2.1.2
   L-Malate ⇌ H2O + Fumarate  (cytosol)
   Genes: NZ_CP072018_1_2157
   KEGG R01082; MetaNetX MNXR99705

6. fumarate reductase (rxn08527_c0), EC 1.3.5.1
   Fumarate + Menaquinol 8 → Succinate + Menaquinone 8  (cytosol)
   Genes: NZ_CP072018_1_1247

7. fumarate reductase complex (i.e. FRD, involved in anaerobic respiration, repressed in aerobic respiration) (rxn09272_c0), EC 1.3.5.1
   Succinate + Ubiquinone-8 → Fumarate + Ubiquinol-8  (cytosol)
   Genes: NZ_CP072018_1_1247

8. fumarate reductase (rxn08528_c0), EC 1.3.5.1
   Fumarate + 2-Demethylmenaquinol 8 → Succinate + 2-Demethylmenaquinone 8  (cytosol)
   Genes: NZ_CP072018_1_1247

9. Succinic dehydrogenase (rxn09417_c0), EC 1.3.5.1
   Succinate + Ubiquinone-6 → Fumarate + Ubiquinol-6  (cytosol)
   Genes: NZ_CP072018_1_1247

10. fumarate reductase (rxn10619_c0), EC 1.3.5.1
   Fumarate + Menaquinol6 → Succinate + Menaquinone6  (cytosol)
   Genes: NZ_CP072018_1_1247

11. succinate dehydrogenase (menaquinol 7:0 proton) (rxn13706_c0), EC 1.3.5.1
   Fumarate [cytosol] + mql7 [extracellular space] ⇌ Succinate [cytosol] + Menaquinone 7 [extracellular space]
   Genes: NZ_CP072018_1_1247

12. succinate dehydrogenase (methylmenaquinol 7: 0proton) (rxn13707_c0), EC 1.3.5.1
   Fumarate [cytosol] + methymenaquinol 7 [extracellular space] → Succinate [cytosol] + methylmenaquinone 7 [extracellular space]
   Genes: NZ_CP072018_1_1247

13. Methylmalonyl-CoA epimerase (rxn01996_c0), EC 5.1.99.1
   L-methylmalonyl-CoA ⇌ D-methylmalonyl-CoA  (cytosol)
   KEGG R02765; MetaNetX MNXR101657